# Cardiolipin Biosynthesis CL(8:0/13:0/a-17:0/18:0) (SMP0228705)

Organism: Homo sapiens
Category: Metabolite Pathway / Metabolic

## Description
Cardiolipin (CL) is an important component of the inner mitochondrial membrane where it constitutes about 20% of the total lipid composition. It is essential for the optimal function of numerous enzymes that are involved in mitochondrial energy metabolism (Wikipedia). Cardiolipin biosynthesis occurs mainly in the mitochondria, but there also exists an alternative synthesis route for CDP-diacylglycerol that takes place in the endoplasmic reticulum. This second route may supplement this pathway. All membrane-localized enzymes are coloured dark green in the image. First, dihydroxyacetone phosphate (or glycerone phosphate) from glycolysis is used by the cytosolic enzyme glycerol-3-phosphate dehydrogenase [NAD(+)] to synthesize sn-glycerol 3-phosphate. Second, the mitochondrial outer membrane enzyme glycerol-3-phosphate acyltransferase esterifies an acyl-group to the sn-1 position of sn-glycerol 3-phosphate to form 1-acyl-sn-glycerol 3-phosphate (lysophosphatidic acid or LPA). Third, the enzyme 1-acyl-sn-glycerol-3-phosphate acyltransferase converts LPA into phosphatidic acid (PA or 1,2-diacyl-sn-glycerol 3-phosphate) by esterifying an acyl-group to the sn-2 position of the glycerol backbone. PA is then transferred to the inner mitochondrial membrane to continue cardiolipin synthesis. Fourth, magnesium-dependent phosphatidate cytidylyltransferase catalyzes the conversion of PA into CDP-diacylglycerol. Fifth, CDP-diacylglycerol--glycerol-3-phosphate 3-phosphatidyltransferase synthesizes phosphatidylglycerophosphate (PGP). Sixth, phosphatidylglycerophosphatase and protein-tyrosine phosphatase dephosphorylates PGP to form phosphatidylglycerol (PG). Last, cardiolipin synthase catalyzes the synthesis of cardiolipin by transferring a phosphatidyl group from a second CDP-diacylglycerol to PG. It requires a divalent metal cation cofactor.

## Proteins
Glycerol-3-phosphate dehydrogenase [NAD(+)], cytoplasmic (GPD1, P21695); 1-Acyl-sn-glycerol-3-phosphate acyltransferase epsilon (AGPAT5, Q9NUQ2); Phosphatidate cytidylyltransferase 2 (CDS2, O95674); CDP-diacylglycerol--glycerol-3-phosphate 3-phosphatidyltransferase, mitochondrial (PGS1, Q32NB8); Phosphatidylglycerophosphatase and protein-tyrosine phosphatase 1 (PTPMT1, Q8WUK0); Cardiolipin synthase (CRLS1, Q9UJA2); Glycerol-3-phosphate acyltransferase

## Genes in the diagram
GPAM

## Metabolites
Coenzyme A; Cytidine monophosphate; Cytidine triphosphate; Dihydroxyacetone phosphate; Glycerol 3-phosphate; Hydrogen Ion; LysoPA(8:0/0:0); NAD; NADH; Octanoyl-CoA; PA(8:0/13:0); PG(16:0/16:0); Phosphate; Pyrophosphate; Tridecanoyl-CoA; Water

## Reactions among these elements
1. Dihydroxyacetone phosphate + NADH => Glycerol 3-phosphate + NAD; catalysed by Glycerol-3-phosphate dehydrogenase [NAD(+)], cytoplasmic (GPD1)
2. Octanoyl-CoA + Glycerol 3-phosphate => Coenzyme A + LysoPA(8:0/0:0); catalysed by Glycerol-3-phosphate acyltransferase (GPAM)
3. LysoPA(8:0/0:0) + Tridecanoyl-CoA => Coenzyme A + PA(8:0/13:0); catalysed by 1-Acyl-sn-glycerol-3-phosphate acyltransferase epsilon

## References
PMID 16678169, PMID 21173190, PMID 22409430, PMID 16460752, PMID 24549054, PMID 7772607, PMID 14702039, PMID 17974005